A KEGG organism pathway
Organism: Helicobacter pylori OK113 (Prokaryotes > Bacteria > Campylobacterota > Helicobacter)
Genes are placed on KEGG's reference pathway by orthology. The organism may not use every step.

## Genes
  rpoB (HPOK113_1154): DNA-directed RNA polymerase subunit beta/beta' [K13797; EC 2.7.7.6]
  rpoA (HPOK113_1245): DNA-directed RNA polymerase subunit alpha [K03040; EC 2.7.7.6]
  rpoZ (HPOK113_0790): DNA-directed RNA polymerase subunit omega [K03060; EC 2.7.7.6]

The pathway described above: RNA polymerase - Helicobacter pylori OK113
KEGG pathway hpyo03020
Class: Genetic Information Processing > Transcription
